Cardiolipin Biosynthesis CL(18:0/16:0/18:2(9Z,12Z)/16:0) (SMP0078148, PW079164)

Organism: Bos taurus
Category: Metabolite Pathway / Metabolic
Propagated by homology from SMP0027950

Summary
Cardiolipin (CL) is an important component of the inner mitochondrial membrane where it constitutes about 20% of the total lipid composition. It is essential for the optimal function of numerous enzymes that are involved in mitochondrial energy metabolism. (Wikipedia) Cardiolipin biosynthesis occurs mainly in the mitochondria, but there also exists an alternative synthesis route for CDP-diacylglycerol that takes place in the endoplasmic reticulum. This second route may supplement this pathway. All membrane-localized enzymes are coloured dark green in the image. First, dihydroxyacetone phosphate (or glycerone phosphate) from glycolysis is used by the cytosolic enzyme glycerol-3-phosphate dehydrogenase [NAD(+)] to synthesize sn-glycerol 3-phosphate. Second, the mitochondrial outer membrane enzyme glycerol-3-phosphate acyltransferase esterifies an acyl-group to the sn-1 position of sn-glycerol 3-phosphate to form 1-acyl-sn-glycerol 3-phosphate (lysophosphatidic acid or LPA). Third, the enzyme 1-acyl-sn-glycerol-3-phosphate acyltransferase converts LPA into phosphatidic acid (PA or 1,2-diacyl-sn-glycerol 3-phosphate) by esterifying an acyl-group to the sn-2 position of the glycerol backbone. PA is then transferred to the inner mitochondrial membrane to continue cardiolipin synthesis. Fourth, magnesium-dependent phosphatidate cytidylyltransferase catalyzes the conversion of PA into CDP-diacylglycerol. Fifth, CDP-diacylglycerol--glycerol-3-phosphate 3-phosphatidyltransferase synthesizes phosphatidylglycerophosphate (PGP). Sixth, phosphatidylglycerophosphatase and protein-tyrosine phosphatase dephosphorylates PGP to form phosphatidylglycerol (PG). Last, cardiolipin synthase catalyzes the synthesis of cardiolipin by transferring a phosphatidyl group from a second CDP-diacylglycerol to PG. It requires a divalent metal cation cofactor.

Reactions
1. NADH + Dihydroxyacetone phosphate + Hydrogen Ion => NAD + Glycerol 3-phosphate; catalyst: Glycerol-3-phosphate dehydrogenase [NAD(+)], cytoplasmic (GPD1)
2. Stearoyl-CoA + Glycerol 3-phosphate => Coenzyme A + LPA(18:0/0:0); catalyst: Dihydroxyacetone phosphate acyltransferase (GNPAT)
3. LPA(18:0/0:0) + Palmityl-CoA => Coenzyme A + PA(18:0/16:0); catalyst: 1-acyl-sn-glycerol-3-phosphate acyltransferase delta (AGPAT4)
4. Transport: PA(18:0/16:0) [Mitochondrial Outer Membrane] => PA(18:0/16:0) [Mitochondrial Inner Membrane]
5. Cytidine triphosphate + PA(18:0/16:0) => Pyrophosphate + CDP-DG(18:0/16:0); catalyst: Phosphatidate cytidylyltransferase 2 (CDS2); EC 2.7.7.41
6. CDP-DG(18:0/16:0) + Glycerol 3-phosphate => Cytidine monophosphate + PGP(18:0/16:0); catalyst: CDP-diacylglycerol--glycerol-3-phosphate 3-phosphatidyltransferase, mitochondrial (PGS1); EC 2.7.8.5
7. Water + PGP(18:0/16:0) => PG(18:0/16:0) + Phosphate; catalyst: Protein tyrosine phosphatase, mitochondrial 1 (PTPMT1)
8. CDP-DG(18:2(9Z,12Z)/16:0) + PG(18:0/16:0) => Cytidine monophosphate + CL(18:0/16:0/18:2(9Z,12Z)/16:0); catalyst: CRLS1 protein (CRLS1)

Linked pathways
Glycolysis via Dihydroxyacetone phosphate

Proteins
Glycerol-3-phosphate dehydrogenase [NAD(+)], cytoplasmic (GPD1, Q5EA88); Phosphatidate cytidylyltransferase 2 (CDS2, A0JNC1); Dihydroxyacetone phosphate acyltransferase (GNPAT, A4IF87); CDP-diacylglycerol--glycerol-3-phosphate 3-phosphatidyltransferase, mitochondrial (PGS1, Q2KJ28); CRLS1 protein (CRLS1, A5PJS7); Protein tyrosine phosphatase, mitochondrial 1 (PTPMT1, Q2NKZ7); 1-acyl-sn-glycerol-3-phosphate acyltransferase delta (AGPAT4, Q5E9R2)

Metabolites
CDP-DG(18:0/16:0); CDP-DG(18:2(9Z,12Z)/16:0); CL(18:0/16:0/18:2(9Z,12Z)/16:0); Coenzyme A; Cytidine monophosphate; Cytidine triphosphate; Dihydroxyacetone phosphate; Glycerol 3-phosphate; Hydrogen Ion; LPA(18:0/0:0); NAD; NADH; PA(18:0/16:0); PG(18:0/16:0); PGP(18:0/16:0); Palmityl-CoA; Phosphate; Pyrophosphate; Stearoyl-CoA; Water

References
PMID 22409430, PMID 16305752, PMID 19393038